KBase model GCF_000737325.1: Pentose phosphate pathway
Organism: Sandaracinus amylolyticus
13 reactions and 22 genes.
The model file names no subsystems; reactions are grouped by the subsystem or pathway that their identifiers have in BiGG, VMH, KEGG or MetaCyc, so a group may be only a fragment of its pathway.

1. ATP:D-ribose 5-phosphotransferase (rxn00772_c0), EC 2.7.1.15
   ATP + D-Ribose ⇌ ADP + H+ + ribose-5-phosphate  (cytosol)
   Genes: DB32_RS13420

2. D-ribose-5-phosphate aldose-ketose-isomerase (rxn00777_c0), EC 5.3.1.6
   ribose-5-phosphate ⇌ D-Ribulose5-phosphate  (cytosol)
   Genes: DB32_RS24760 or DB32_RS19035

3. D-Ribulose-5-phosphate 3-epimerase (rxn01116_c0), EC 5.1.3.1
   D-Ribulose5-phosphate ⇌ D-Xylulose5-phosphate  (cytosol)
   Genes: DB32_RS35320

4. Sedoheptulose-7-phosphate:D-glyceraldehyde-3-phosphate glycolaldehyde transferase (rxn01200_c0), EC 2.2.1.1
   Glyceraldehyde3-phosphate + Sedoheptulose7-phosphate ⇌ ribose-5-phosphate + D-Xylulose5-phosphate  (cytosol)
   Genes: DB32_RS24745 or DB32_RS29000 or DB32_RS28995

5. ATP:D-ribose-5-phosphate diphosphotransferase (rxn00770_c0), EC 2.7.6.1
   ATP + ribose-5-phosphate ⇌ AMP + H+ + PRPP  (cytosol)
   Genes: DB32_RS23780 and DB32_RS25895 and DB32_RS02965

6. 2-deoxy-D-ribose-5-phosphate acetaldehyde-lyase (D-glyceraldehyde-3-phosphate-forming) (rxn00784_c0), EC 4.1.2.4
   deoxyribose-5-phosphate ⇌ Acetaldehyde + Glyceraldehyde3-phosphate  (cytosol)
   Genes: DB32_RS17345

7. sedoheptulose-7-phosphate:D-glyceraldehyde-3-phosphate glyceronetransferase (rxn01333_c0), EC 2.2.1.2
   Glyceraldehyde3-phosphate + Sedoheptulose7-phosphate ⇌ D-fructose-6-phosphate + D-Erythrose4-phosphate  (cytosol)
   Genes: DB32_RS05335 and DB32_RS00990

8. Deoxyribokinase (rxn01987_c0), EC 2.7.1.15
   ADP + H+ + deoxyribose-5-phosphate ⇌ ATP + Thyminose  (cytosol)
   Genes: DB32_RS13420

9. beta-D-Glucose-6-phosphate:NADP+ 1-oxoreductase (rxn01975_c0), EC 1.1.1.49
   NADP + beta-D-Glucose 6-phosphate ⇌ NADPH + H+ + 6-phospho-D-glucono-1-5-lactone  (cytosol)
   Genes: DB32_RS24750 and DB32_RS34090

10. 6-Phospho-D-glucono-1,5-lactone lactonohydrolase (rxn01476_c0), EC 3.1.1.31
   H2O + 6-phospho-D-glucono-1-5-lactone → H+ + 6-Phospho-D-gluconate  (cytosol)
   Genes: DB32_RS24765 or DB32_RS00775

11. 6-Phospho-D-gluconate:NADP+ 2-oxidoreductase (decarboxylating) (rxn01115_c0), EC 1.1.1.351, 1.1.1.44
   NADP + 6-Phospho-D-gluconate → NADPH + CO2 + D-Ribulose5-phosphate  (cytosol)
   Genes: DB32_RS00460 and DB32_RS24755

12. ATP:D-Gluconate 6-phosphotransferase (rxn01275_c0), EC 2.7.1.12
   ATP + GLCN ⇌ ADP + H+ + 6-Phospho-D-gluconate  (cytosol)
   Genes: DB32_RS00465

13. D-Glucono-1,5-lactone lactonohydrolase (rxn01107_c0), EC 3.1.1.17
   H2O + Gluconolactone → H+ + GLCN  (cytosol)
   Genes: DB32_RS40795 and DB32_RS04540

Genes: DB32_RS24760, DB32_RS19035, DB32_RS13420, DB32_RS35320, DB32_RS24765, DB32_RS00775, DB32_RS05335, DB32_RS00990, DB32_RS17345, DB32_RS23780, DB32_RS25895, DB32_RS02965, DB32_RS00460, DB32_RS24755, DB32_RS24745, DB32_RS29000, DB32_RS28995, DB32_RS00465, DB32_RS24750, DB32_RS34090, DB32_RS40795, DB32_RS04540